Cardiolipin Biosynthesis CL(i-12:0/a-13:0/i-24:0/18:2(9Z,11Z)) (SMP0049749, PW050657)

Organism: Homo sapiens
Category: Disease

Description:
Cardiolipin (CL) is an important component of the inner mitochondrial membrane where it constitutes about 20% of the total lipid composition. It is essential for the optimal function of numerous enzymes that are involved in mitochondrial energy metabolism. (Wikipedia) Cardiolipin biosynthesis occurs mainly in the mitochondria, but there also exists an alternative synthesis route for CDP-diacylglycerol that takes place in the endoplasmic reticulum. This second route may supplement this pathway. All membrane-localized enzymes are coloured dark green in the image. First, dihydroxyacetone phosphate (or glycerone phosphate) from glycolysis is used by the cytosolic enzyme glycerol-3-phosphate dehydrogenase [NAD(+)] to synthesize sn-glycerol 3-phosphate. Second, the mitochondrial outer membrane enzyme glycerol-3-phosphate acyltransferase esterifies an acyl-group to the sn-1 position of sn-glycerol 3-phosphate to form 1-acyl-sn-glycerol 3-phosphate (lysophosphatidic acid or LPA). Third, the enzyme 1-acyl-sn-glycerol-3-phosphate acyltransferase converts LPA into phosphatidic acid (PA or 1,2-diacyl-sn-glycerol 3-phosphate) by esterifying an acyl-group to the sn-2 position of the glycerol backbone. PA is then transferred to the inner mitochondrial membrane to continue cardiolipin synthesis. Fourth, magnesium-dependent phosphatidate cytidylyltransferase catalyzes the conversion of PA into CDP-diacylglycerol. Fifth, CDP-diacylglycerol--glycerol-3-phosphate 3-phosphatidyltransferase synthesizes phosphatidylglycerophosphate (PGP). Sixth, phosphatidylglycerophosphatase and protein-tyrosine phosphatase dephosphorylates PGP to form phosphatidylglycerol (PG). Last, cardiolipin synthase catalyzes the synthesis of cardiolipin by transferring a phosphatidyl group from a second CDP-diacylglycerol to PG. It requires a divalent metal cation cofactor. Newly synthesized cardiolipins undergo remodeling, a process carried out by the enzyme tafazzin. A mutated tafazzin gene disrupts this post-synthetic remodeling and causes Barth syndrome (BTHS), an X-linked human disease (PMID: 16973164). BTHS patients seem to lack acyl specificity and consequently, many potential cardiolipin species can exist (PMID: 16226238).

Proteins:
Phosphatidate cytidylyltransferase 2 (CDS2, O95674); Cardiolipin synthase (CRLS1, Q9UJA2); CDP-diacylglycerol--glycerol-3-phosphate 3-phosphatidyltransferase, mitochondrial (PGS1, Q32NB8); Glycerol-3-phosphate acyltransferase 1, mitochondrial (GPAM, Q9HCL2); Glycerol-3-phosphate dehydrogenase [NAD(+)], cytoplasmic (GPD1, P21695); Phosphatidylglycerophosphatase and protein-tyrosine phosphatase 1 (PTPMT1, Q8WUK0); 1-acyl-sn-glycerol-3-phosphate acyltransferase epsilon (AGPAT5, Q9NUQ2)

Metabolites:
Anteisotridecanoyl-CoA; CDP-DG(i-12:0/a-13:0); CDP-DG(i-24:0/18:2(9Z,11Z)); CL(i-12:0/a-13:0/i-24:0/18:2(9Z,11Z)); Coenzyme A; Cytidine monophosphate; Cytidine triphosphate; Dihydroxyacetone phosphate; Glycerol 3-phosphate; Hydrogen Ion; Isododecanoyl-CoA; LPA(i-12:0/0:0); NAD; NADH; PA(i-12:0/a-13:0); PG(i-12:0/a-13:0); PGP(i-12:0/a-13:0); Phosphate; Pyrophosphate; Water

Reactions and transport:
1. NADH + Dihydroxyacetone phosphate + Hydrogen Ion => NAD + Glycerol 3-phosphate; enzyme: Glycerol-3-phosphate dehydrogenase [NAD(+)], cytoplasmic (GPD1)
2. Isododecanoyl-CoA + Glycerol 3-phosphate => Coenzyme A + LPA(i-12:0/0:0); enzyme: Glycerol-3-phosphate acyltransferase 1, mitochondrial (GPAM)
3. LPA(i-12:0/0:0) + Anteisotridecanoyl-CoA => Coenzyme A + PA(i-12:0/a-13:0); enzyme: 1-acyl-sn-glycerol-3-phosphate acyltransferase epsilon (AGPAT5)
4. Cytidine triphosphate + PA(i-12:0/a-13:0) => CDP-DG(i-12:0/a-13:0) + Pyrophosphate; enzyme: Phosphatidate cytidylyltransferase 2 (CDS2); EC 2.7.7.41
5. CDP-DG(i-12:0/a-13:0) + Glycerol 3-phosphate => Cytidine monophosphate + PGP(i-12:0/a-13:0); enzyme: CDP-diacylglycerol--glycerol-3-phosphate 3-phosphatidyltransferase, mitochondrial (PGS1); EC 2.7.8.5
6. Water + PGP(i-12:0/a-13:0) => PG(i-12:0/a-13:0) + Phosphate; enzyme: Phosphatidylglycerophosphatase and protein-tyrosine phosphatase 1 (PTPMT1)
7. CDP-DG(i-24:0/18:2(9Z,11Z)) + PG(i-12:0/a-13:0) => Cytidine monophosphate + CL(i-12:0/a-13:0/i-24:0/18:2(9Z,11Z)); enzyme: Cardiolipin synthase (CRLS1)

Linked pathways:
Glycolysis via Dihydroxyacetone phosphate

References:
PMID 16678169, PMID 21173190, PMID 22409430, PMID 18238778, PMID 16460752, PMID 24549054, PMID 7772607, PMID 14702039, PMID 17974005